Alanine biosynthesis|Leucine Biosynthesis|Isoleucine degradation|Aminotransferases:Aromatic Pathway and More, A work in progress|Pyruvate Alanine Serine Interconversions|Dehydrogenase complexes|Branched-Chain Amino Acid Biosynthesis|Leucine Degradation and HMG-CoA Metabolism|Methionine Salvage|Branched chain amino acid degradation regulons|Valine degradation in an organism or community that the file does not name
Subsystem of AAA028E20Balanced (celawson87/reverseEcology), a genome-scale metabolic model of an organism or community that the file does not name. It holds 3 reactions and 1 gene.

- 2-Oxoglutarate + L-Leucine <-> L-Glutamate + 4MOP in the cytoplasm. L-Leucine:2-oxoglutarate aminotransferase (EC 2.6.1.42, 2.6.1.6, 2.6.1.67), encoded by AAA028E20_AnnotatedGenome.CDS.1215.
- 2-Oxoglutarate + L-Isoleucine <-> L-Glutamate + 3MOP in the cytoplasm. L-Isoleucine:2-oxoglutarate aminotransferase (EC 2.6.1.42), encoded by AAA028E20_AnnotatedGenome.CDS.1215.
- L-Valine + 2-Oxoglutarate <-> 3-Methyl-2-oxobutanoate + L-Glutamate in the cytoplasm. L-Valine:2-oxoglutarate aminotransferase (EC 2.6.1.42, 2.6.1.6), encoded by AAA028E20_AnnotatedGenome.CDS.1215.